One subsystem of Model Exported from COBRA Toolbox (emilpaulitz/PCM), a genome-scale metabolic model of Arabidopsis thaliana: 11 reactions and 24 genes.

1. (S)-Malate:NADP+ oxidoreductase(oxaloacetate-decarboxylating), EC 1.1.1.40
   NADP+ + Malate → NADPH + CO2, carbon dioxide + Pyruvate  (chloroplast)
   Genes: lcl_NC_053043.1_prot_XP_013465511.1_4615 or lcl_NC_053044.1_prot_XP_013462050.1_5514 or lcl_NC_053049.1_prot_XP_003627038.2_511

2. ATP:pyruvate,water phosphotransferase, EC 2.7.9.2
   H2O, water + Adenosine 5-triphosphate + Pyruvate → Orthophosphate + Adenosine 5-monophosphate + Phosphoenolpyruvate + 2 H+, proton  (chloroplast)
   Genes: GRMZM2G412611_T01.CDS
   Note: Evidence and GPR from Uniprot or BRENDA

3. 2-phospho-D-glycerate hydro-lyase (phosphoenolpyruvate-forming), EC 4.2.1.11
   2-Phosphoglycerate ⇌ H2O, water + Phosphoenolpyruvate  (chloroplast)
   Genes: LOC25486813 or lcl_NC_053043.1_prot_XP_013463993.1_2615

4. D-Fructose-1,6-bisphosphate 1-phosphohydrolase, EC 3.1.3.11
   H2O, water + Fructose 1,6-bisphosphate → Orthophosphate + 2 H+, proton + D-Fructose 6-phosphate  (chloroplast)
   Genes: LOC25498664 or lcl_NC_053048.1_prot_XP_013449051.1_1978

5. (S)-malate:NAD+ oxidoreductase, EC 1.1.1.37
   NAD+ + Malate ⇌ NADH + Oxaloacetate + H+, proton  (chloroplast)
   Genes: LOC120580136

6. D-fructose-1,6-bisphosphate D-glyceraldehyde-3-phosphate-lyase (glycerone-phosphate-forming), EC 4.1.2.13
   Fructose 1,6-bisphosphate ⇌ 4 H+, proton + Dihydroxyacetone phosphate + Glyceraldehyde 3-phosphate  (chloroplast)
   Genes: LOC11445395 or LOC25485453 or LOC25492390 or lcl_NC_053042.1_prot_XP_013470121.1_5684 or lcl_NC_053045.1_prot_XP_003607065.1_2858 or lcl_NC_053045.1_prot_XP_013455946.2_2189

7. D-glyceraldehyde-3-phosphate aldose-ketose-isomerase, EC 5.3.1.1
   Glyceraldehyde 3-phosphate ⇌ Dihydroxyacetone phosphate  (chloroplast)
   Genes: LOC25499344 or lcl_NC_053048.1_prot_XP_013450029.1_4142

8. alpha-D-Glucose 6-phosphate ketol-isomerase, EC 5.3.1.9
   alpha-D-Glucose 6-phosphate ⇌ D-Fructose 6-phosphate  (chloroplast)
   Genes: LOC11426025 or lcl_NC_053046.1_prot_XP_003615260.2_2933

9. D-phosphoglycerate 2,3-phosphomutase, EC 5.4.2.11, 5.4.2.12
   2-Phosphoglycerate ⇌ 3-Phosphoglycerate  (chloroplast)
   Genes: lcl_NC_053044.1_prot_XP_013460855.1_3040

10. ATP:3-phospho-D-glycerate 1-phosphotransferase, EC 2.7.2.3
   Adenosine 5-triphosphate + 3-Phosphoglycerate ⇌ Adenosine 5-diphosphate + 3-Phospho-D-glyceroyl phosphate  (chloroplast)
   Genes: LOC11421966 or lcl_NC_053043.1_prot_XP_003596091.1_2852 or lcl_NC_053043.1_prot_XP_003596092.1_2853 or lcl_NC_053043.1_prot_XP_003596093.1_2854

11. (S)-malate:NAD+ oxidoreductase (decarboxylating), EC 1.1.1.38, 1.1.1.39
   NAD+ + Malate → NADH + CO2, carbon dioxide + Pyruvate  (chloroplast)
   Note: Imported from aragem model, gpr from Uniprot

Subsystem: MetaCyc:gluconeogenesis I